One subsystem of AGORA2 Moraxella catarrhalis CO72, a genome-scale metabolic model of Moraxella catarrhalis CO72, version 2.01: 12 reactions and 13 genes.
Reactions are grouped by the subsystem they have in other AGORA2 strains.

1. 3,4-Dihydroxy-2-butanone-4-phosphate synthase, EC 4.1.99.12
   D-ribulose 5-phosphate(2-) -> 3,4-dihydroxy-2-butanone 4-phosphate + Formate + H+  (cytoplasm)
   Genes: 857573.3.1143_6.peg

2. riboflavin synthase, EC 2.5.1.9
   4-(1-D-Ribitylamino)-5-aminouracil + 3,4-dihydroxy-2-butanone 4-phosphate -> 6,7-Dimethyl-8-(1-D-ribityl)lumazine + 2 H2O + phosphate  (cytoplasm)
   Genes: 857573.3.1684_8.peg

3. riboflavin synthase, EC 2.5.1.9
   2 6,7-Dimethyl-8-(1-D-ribityl)lumazine -> 4-(1-D-Ribitylamino)-5-aminouracil + Riboflavin  (cytoplasm)
   Genes: 857573.3.1151_11.peg

4. Riboflavin Kinase, EC 2.7.1.26
   ATP + Riboflavin -> ADP + FMN + H+  (cytoplasm)
   Genes: 857573.3.1532_19_17.peg

5. FMN Adenylyltransferase, EC 2.7.7.2
   ATP + FMN + H+ -> FAD + Diphosphate  (cytoplasm)
   Genes: 857573.3.1532_19_17.peg

6. FMN reductase, EC 1.5.1.29
   FMN + H+ + NADH -> Reduced FMN + NAD+  (cytoplasm)
   Genes: DQN50_RS06045 [WP_003657488.1]

7. diaminohydroxyphosphoribosylaminopryrimidine deaminase (25drapp), EC 3.5.4.26
   2,5-Diamino-6-(ribosylamino)-4-(3H)-pyrimidinone 5-phosphate + H2O + H+ -> 5-Amino-6-(5-phosphoribosylamino)uracil + Ammonium  (cytoplasm)
   Genes: 857573.3.1152_2_5.peg

8. 5-amino-6-(5-phosphoribosylamino)uracil reductase, EC 1.1.1.193
   5-Amino-6-(5-phosphoribosylamino)uracil + H+ + NADPH -> 5-Amino-6-(5-phosphoribitylamino)uracil + NADP+  (cytoplasm)
   Genes: 857573.3.1152_2_5.peg

9. GTP cyclohydrolase II, EC 3.5.4.25
   GTP + 3 H2O -> 2,5-Diamino-6-hydroxy-4-(5-phosphoribosylamino)-pyrimidine + Formate + 2 H+ + Diphosphate  (cytoplasm)
   Genes: 857573.3.1970.peg

10. diaminohydroxyphosphoribosylaminopyrimidine deaminase, EC 3.5.4.26
   2,5-Diamino-6-hydroxy-4-(5-phosphoribosylamino)-pyrimidine + H2O + H+ -> 5-Amino-6-(5-phosphoribosylamino)uracil + Ammonium  (cytoplasm)
   Genes: E9W_RS05090 and E9W_RS05090

11. GTP diphosphokinase, EC 2.7.6.5
   ATP + GTP -> AMP + Guanosine 3-diphosphate 5-triphosphate + H+  (cytoplasm)
   Genes: E9W_RS00435 or E9W_RS06970 or DQN50_RS00685 [WP_003656858.1]

12. 5-Nucleotidase (dTMP), EC 3.1.3.35, 3.1.3.5, 3.1.3.89
   H2O + NMN -> phosphate + N-Ribosylnicotinamide  (cytoplasm)
   Genes: E9W_RS00605 or DQN50_RS01505 [WP_003657791.1]

Genes: 857573.3.1152_2_5.peg, 857573.3.1143_6.peg, E9W_RS05090, 857573.3.1532_19_17.peg, DQN50_RS06045, 857573.3.1970.peg, E9W_RS00435, E9W_RS06970, DQN50_RS00685, E9W_RS00605, DQN50_RS01505, 857573.3.1684_8.peg, 857573.3.1151_11.peg

Subsystem: Vitamin B2 metabolism